Folate biosynthesis in Blattabacterium cuenoti BPAA
Subsystem of KBase model GCF_000348805.1, a genome-scale metabolic model of Blattabacterium cuenoti BPAA. It holds 14 reactions and 7 genes.
The model file names no subsystems; reactions are grouped by the subsystem or pathway that their identifiers have in BiGG, VMH, KEGG or MetaCyc, so a group may be only a fragment of its pathway.

reaction | equation | compartment | EC | gene rule | PMID
chorismate:L-glutamine aminotransferase | L-Glutamine + Chorismate ⇌ L-Glutamate + ADC | cytosol | 2.6.1.85 | BPAA_RS01095 or BPAA_RS01095 | -
7,8-dihydropteroate:L-glutamate ligase (ADP-forming) | ATP + L-Glutamate + Dihydropteroate → ADP + Phosphate + H+ + Dihydrofolate | cytosol | 6.3.2.12, 6.3.2.17 | BPAA_RS02250 | -
Tetrahydrofolate:L-glutamate gamma-ligase (ADP-forming) | ATP + L-Glutamate + Tetrahydrofolate → ADP + Phosphate + H+ + THF-L-glutamate | cytosol | 6.3.2.17 | BPAA_RS02250 | -
4-amino-4-deoxychorismate pyruvate-lyase | ADC → Pyruvate + H+ + ABEE | cytosol | 4.1.3.38 | - | -
2-amino-4-hydroxy-6-hydroxymethyl-7,8-dihydropteridine-diphosphate:4-aminobenzoate 2-amino-4-hydroxydihydropteridine-6-methenyltransferase | ABEE + 2-Amino-4-hydroxy-6-hydroxymethyl-7-8-dihydropteridinediphosphate → PPi + H+ + Dihydropteroate | cytosol | 2.5.1.15 | BPAA_RS02650 | -
2-amino-4-hydroxy-6-hydroxymethyl-7,8-dihydropteridine:4-aminobenzoate 2-amino-4-hydroxydihydropteridine-6-methenyltransferase | ABEE + 6-hydroxymethyl dihydropterin ⇌ H2O + Dihydropteroate | cytosol | 2.5.1.15 | BPAA_RS02650 | -
GTP 8,9-hydrolase | H2O + GTP → Formamidopyrimidine nucleoside triphosphate | cytosol | 3.5.4.16 | BPAA_RS00335 | -
formamidopyrimidine nucleoside triphosphate amidohydrolase | H2O + Formamidopyrimidine nucleoside triphosphate ⇌ Formate + H+ + 2,5-Diaminopyrimidine nucleoside triphosphate | cytosol | 3.5.4.16 | BPAA_RS00335 | -
2,5-Diaminopyrimidine nucleoside triphosphate mutase | 2,5-Diaminopyrimidine nucleoside triphosphate ⇌ 2,5-Diamino-6-(5'-triphosphoryl-3',4'-trihydroxy-2'-oxopentyl)- amino-4-oxopyrimidine | cytosol | 3.5.4.16 | BPAA_RS00335 | -
2-Amino-4-hydroxy-6-(erythro-1,2,3-trihydroxypropyl) dihydropteridine triphosphate hydrolase | 2,5-Diamino-6-(5'-triphosphoryl-3',4'-trihydroxy-2'-oxopentyl)- amino-4-oxopyrimidine → H2O + 7,8-Dihydroneopterin 3'-triphosphate | cytosol | 3.5.4.16 | BPAA_RS00335 | -
2-amino-4-hydroxy-6-(erythro-1,2,3-trihydroxypropyl) dihydropteridine triphosphate lyase | 7,8-Dihydroneopterin 3'-triphosphate ⇌ Triphosphate + 6-Pyruvoyltetrahydropterin | cytosol | 4.2.3.12 | BPAA_RS02215 | -
2-Amino-4-hydroxy-6-(erythro-1,2,3-trihydroxypropyl) dihydropteridine triphosphate phosphohydrolase (alkaline optimum) | 3 H2O + 7,8-Dihydroneopterin 3'-triphosphate → 3 Phosphate + 3 H+ + Dihydroneopterin | cytosol | 3.1.3.1 | - | -
2-amino-4-hydroxy-6-(D-erythro-1,2,3-trihydroxypropyl)-7,8-dihydropteridine glycolaldehyde-lyase | Dihydroneopterin ⇌ Glycolaldehyde + 6-hydroxymethyl dihydropterin | cytosol | 4.1.2.25 | BPAA_RS01740 | -
ATP:2-amino-4-hydroxy-6-hydroxymethyl-7,8-dihydropteridine 6'-pyrophosphotransferase | ATP + 6-hydroxymethyl dihydropterin ⇌ AMP + H+ + 2-Amino-4-hydroxy-6-hydroxymethyl-7-8-dihydropteridinediphosphate | cytosol | 2.7.6.3 | BPAA_RS00065 | -

Genes: BPAA_RS02650, BPAA_RS01740, BPAA_RS00335, BPAA_RS00065, BPAA_RS02215, BPAA_RS01095, BPAA_RS02250